Glyoxylate and dicarboxylate metabolism in Enterobacter hormaechei YT2
Subsystem of AGORA 1.03 Enterobacter hormaechei YT2, a genome-scale metabolic model of Enterobacter hormaechei YT2. It holds 9 reactions and 18 genes.

- Formate + NAD+ -> CO2 + NADH in the cytosol. Formate Dehydrogenase (EC 1.2.1.2), encoded by ((g.25881.CDS.1486)) or ((g.25881.CDS.1818 or g.25881.CDS.1510 or g.25881.CDS.1601)) or ((g.25881.CDS.1069)) or ((g.25881.CDS.4442 or g.25881.CDS.3992 or g.25881.CDS.4045)) or ((g.25881.CDS.4280)) or ((g.25881.CDS.3922)) or ((g.25881.CDS.4198)).
- glycolaldehyde + H2O + NAD+ <-> glycolate + 2 H+ + NADH in the cytosol. Glycolaldehyde dehydrogenase, encoded by g.25881.CDS.1561.
- CoA + H+ + (S)-malate(2-) <-> Acetyl-CoA + glyoxylate + H2O in the cytosol. Glyoxylate synthase, reversible, encoded by g.25881.CDS.1970.
- glyoxylate + H2O + NAD+ -> 2 H+ + NADH + oxalate(2-) in the cytosol. Glyoxylate Oxidase, encoded by g.25881.CDS.392.
- H+ + (S)-lactaldehyde + NADH <-> (S)-propane-1,2-diol + NAD+ in the cytosol. lacaldehyde reductase (S-propane-1,2-diol forming) (EC 1.1.1.77), no gene assigned.
- 2-phosphonatoglycolate(3-) + H2O -> glycolate + phosphate in the cytosol. Phosphoglycolate Phosphatase (EC 3.1.3.18), encoded by g.25881.CDS.3619.
- 2-Hydroxy-3-oxopropanoate + H+ + NADH <-> D-glycerate + NAD+ in the cytosol. tartronate semialdehyde reductase (EC 1.1.1, 1.1.1.60), encoded by ((g.25881.CDS.3199)) or ((g.25881.CDS.3199)).
- ATP + D-glycerate -> D-Glycerate 2-phosphate + ADP + H+ in the cytosol. Glycerate Kinase (EC 2.7.1.165, 2.7.1.31), encoded by g.25881.CDS.2563 or g.25881.CDS.146.
- 2-Hydroxy-3-oxopropanoate + H+ + NADPH -> D-glycerate + NADP+ in the cytosol. tartronate semialdehyde reductase, NADP, encoded by ((g.25881.CDS.3199)) or ((g.25881.CDS.3199)).

Genes: g.25881.CDS.1486, g.25881.CDS.1818, g.25881.CDS.1510, g.25881.CDS.1601, g.25881.CDS.1069, g.25881.CDS.4442, g.25881.CDS.3992, g.25881.CDS.4045, g.25881.CDS.4280, g.25881.CDS.3922, g.25881.CDS.4198, g.25881.CDS.1561, g.25881.CDS.392, g.25881.CDS.1970, g.25881.CDS.2563, g.25881.CDS.146, g.25881.CDS.3619, g.25881.CDS.3199